One subsystem of Path2Models BMID000000142065, a genome-scale metabolic model of Lactobacillus fermentum (strain CECT 5716): 11 reactions and 16 genes.
The model assigns no subsystems; reactions are grouped by the KEGG pathway of their KEGG reaction, so a group may be only a fragment of its pathway. Arrows are two-way because the pipeline did not curate directions.

- ATP + L-aspartate(1-) <-> 4-phosphonato-L-aspartic acid(2-) + ADP in the intracellular. ATP:L-aspartate 4-phosphotransferase (EC 2.7.2.4), encoded by LC40_0559.
- H(+) + 4-phosphonato-L-aspartic acid(2-) + NADPH <-> L-aspartate 4-semialdehyde + NADP(+) + phosphate in the intracellular. L-Aspartate-4-semialdehyde:NADP+ oxidoreductase (phosphorylating) (EC 1.2.1.11), encoded by LC40_0564.
- H(+) + NADH(2-) + L-aspartate 4-semialdehyde <-> L-homoserine zwitterion + NAD(+) in the intracellular. L-Homoserine:NAD+ oxidoreductase (EC 1.1.1.3), encoded by LC40_0745.
- H(+) + L-aspartate 4-semialdehyde + NADPH <-> L-homoserine zwitterion + NADP(+) in the intracellular. L-homoserine:NADP+ oxidoreductase (EC 1.1.1.3), encoded by LC40_0745.
- pyruvate + L-aspartate 4-semialdehyde <-> H(+) + H2O + (4S)-4-hydroxy-2,3,4,5-tetrahydro-(2S)-dipicolinate in the intracellular. L-aspartate-4-semialdehyde hydro-lyase [adding pyruvate and cyclizing; (2S,4S)-4-hydroxy-2,3,4,5-tetrahydrodipicolinate-forming] (EC 4.3.3.-, 4.3.3.7), encoded by LC40_0562.
- H(+) + UDP-N-acetylmuramoyl-L-alanyl-D-glutamyl-6-carboxy-L-lysyl-D-alanyl-D-alanine + ADP + phosphate <-> UDP-N-acetylmuramoyl-L-alanyl-D-gamma-glutamyl-meso-2,6-diaminoheptanedioate(4-) + ATP + D-alanyl-D-alanine in the intracellular. UDP-N-acetylmuramoyl-L-alanyl-D-glutamyl-meso-2,6-diaminoheptanedioate:D-alanyl-D-alanine ligase(ADP-forming) (EC 6.3.2.10, 6.3.2.15), encoded by LC40_0150.
- H(+) + UDP-N-acetylmuramoyl-L-alanyl-D-gamma-glutamyl-meso-2,6-diaminoheptanedioate(4-) + ADP + phosphate <-> ATP + meso-2,6-diaminopimelic acid dizwitterion + UDP-N-acetylmuramoyl-L-alanyl-D-glutamate(4-) in the intracellular. UDP-N-acetylmuramoyl-L-alanyl-D-glutamate:(L)-meso-2,6-diaminoheptanedioate gamma-ligase (ADP-forming) (EC 6.3.2.13), encoded by LC40_0301 or LC40_1162 or LC40_1163.
- H(+) + meso-2,6-diaminopimelic acid dizwitterion <-> CO(2) + L-lysinium(1+) in the intracellular. meso-2,6-diaminoheptanedioate carboxy-lyase (L-lysine-forming) (EC 4.1.1.20), encoded by LC40_0560.
- succinate(2-) + (2S,6S)-2,6-diaminopimelic acid dizwitterion <-> N-(3-carboxylatopropionyl)-LL-2,6-diaminopimelate(2-) + H2O in the intracellular. N-Succinyl-LL-2,6-diaminoheptanedioate amidohydrolase (EC 3.5.1.18), encoded by LC40_0041 or LC40_0523 or LC40_0667.
- (S)-2-acetamido-6-oxopimelate(2-) + L-glutamate <-> N-acetyl-LL-2,6-diaminopimelate(1-) + 2-oxoglutarate in the intracellular. R04467 (EC 2.6.1.-), encoded by LC40_0022 or LC40_0099 or LC40_0563.
- 2-oxoglutarate + L-2-aminoadipate <-> 2-oxoadipate(2-) + L-glutamate in the intracellular. L-2-aminoadipate:2-oxoglutarate aminotransferase (EC 2.6.1.39), encoded by LC40_0665.

Genes: LC40_0559, LC40_0564, LC40_0745, LC40_0150, LC40_0562, LC40_0022, LC40_0099, LC40_0563, LC40_0041, LC40_0523, LC40_0667, LC40_0560, LC40_0665, LC40_0301, LC40_1162, LC40_1163

Subsystem: Lysine biosynthesis